Model Exported from COBRA Toolbox (LucianaMartins26/DielModels): coniferyl alcohol))
Organism: Arabidopsis thaliana
3 reactions and 3 genes.

reaction | equation | compartment | EC | gene rule | PMID
R02950_c_Day: 4-Coumarate:oxygen oxidoreductase | 4-Coumarate Day + Oxygen_c Day -> 3,4-Dihydroxy-trans-cinnamate Day + H2O_c Day | unknownCompartment3 Day | 1.14.18.1 | - | -
R03366_c_Day: S-Adenosyl-L-methionine:3,4-dihydroxy-trans-cinnamate 3-O-methyltransferase | 3,4-Dihydroxy-trans-cinnamate Day + S-Adenosyl-L-methionine Day -> Ferulate Day + S-Adenosyl-L-homocysteine Day | unknownCompartment3 Day | 2.1.1.68 | COBRAProtein1287 | -
R02193_c_Day: Coniferyl aldehyde:NADP+ oxidoreductase (CoA-cinnamoylating) | Feruloyl-CoA Day + H+_c Day + NADPH Day -> CoA_c Day + Coniferyl aldehyde Day + NADP+ Day | unknownCompartment3 Day | 1.2.1.44 | CCR1 or CCR2 | -